Monobactam biosynthesis - Helicobacter pylori J99
KEGG pathway hpj00261
Organism: Helicobacter pylori J99 (Prokaryotes > Bacteria > Campylobacterota > Helicobacter)
Genes are placed on KEGG's reference pathway by orthology. The organism may not use every step.
Class: Metabolism > Biosynthesis of other secondary metabolites

[Reactions]
  L-Aspartate => 4-Phospho-L-aspartate. ATP + L-Aspartate <=> ADP + 4-Phospho-L-aspartate (R00480, EC 2.7.2.4). Catalysed by aspartate kinase: lysC (jhp_1150).
  Pyruvate + L-Aspartate 4-semialdehyde => (2S,4S)-4-Hydroxy-2,3,4,5-tetrahydrodipicolinate. L-Aspartate 4-semialdehyde + Pyruvate <=> (2S,4S)-4-Hydroxy-2,3,4,5-tetrahydrodipicolinate + H2O (R10147, EC 4.3.3.7). Catalysed by 4-hydroxy-tetrahydrodipicolinate synthase: dapA (jhp_0410).
  (2S,4S)-4-Hydroxy-2,3,4,5-tetrahydrodipicolinate => 2,3,4,5-Tetrahydrodipicolinate. 2,3,4,5-Tetrahydrodipicolinate + NAD+ + H2O <=> (2S,4S)-4-Hydroxy-2,3,4,5-tetrahydrodipicolinate + NADH + H+ (R04198, EC 1.17.1.8). Catalysed by 4-hydroxy-tetrahydrodipicolinate reductase: dapB (jhp_0460).
  (2S,4S)-4-Hydroxy-2,3,4,5-tetrahydrodipicolinate => 2,3,4,5-Tetrahydrodipicolinate. 2,3,4,5-Tetrahydrodipicolinate + NADP+ + H2O <=> (2S,4S)-4-Hydroxy-2,3,4,5-tetrahydrodipicolinate + NADPH + H+ (R04199, EC 1.17.1.8). Catalysed by 4-hydroxy-tetrahydrodipicolinate reductase: dapB.

[Other genes on the map]
  asd (jhp_1114): aspartate-semialdehyde dehydrogenase [K00133; EC 1.2.1.11]
